ppGpp biosynthesis in Bifidobacterium pseudocatenulatum DSM 20438 = JCM 1200 = LMG 10505
Subsystem of Generated by homology with MetaCyc database (JunGeng/Microbiota-D3), a genome-scale metabolic model of Bifidobacterium pseudocatenulatum DSM 20438 = JCM 1200 = LMG 10505. It holds 3 reactions and 1 gene.

reaction | equation | compartment | EC | gene rule | PMID
guanosine 3'-diphosphate 5'-triphosphate 3'-diphosphatase | pppGpp + H2O => GTP + diphosphate + H+ | system | 3.1.7.2 | BBPC_RS05920 [WP_004220379.1] | 365225
GDP diphosphokinase;GDP pyrophosphokinase | ATP + GDP => AMP + ppGpp | system | 2.7.6.5 | BBPC_RS05920 [WP_004220379.1] | -
guanosine-3',5'-bis(diphosphate) 3'-diphosphatase | ppGpp + H2O => GDP + diphosphate + H+ | system | 3.1.7.2 | BBPC_RS05920 [WP_004220379.1] | -